46867.0 (lanl/friendlyNets): genome-scale metabolic model of Clostridium chauvoei
File 46867.0.xml in the GitHub repository lanl/friendlyNets.

The model has 1013 reactions, 977 metabolites and 607 genes. Metabolites by compartment: cytosol 883, extracellular space 94.
The model file names no subsystems; reactions are grouped by the subsystem or pathway that their identifiers have in BiGG, VMH, KEGG or MetaCyc, so a group may be only a fragment of its pathway.

Subsystems (reactions, genes):
- Reactions with no subsystem: 249, 174
- Transport: 107, 81
- Exchange and demand reactions: 97, 0
- Pyrimidine metabolism: 66, 41
- Purine metabolism: 63, 40
- Porphyrin and chlorophyll metabolism: 35, 28
- Fatty acid biosynthesis: 24, 10
- Glycolysis / Gluconeogenesis: 16, 17
- Arginine and proline metabolism: 16, 12
- Amino sugar and nucleotide sugar metabolism: 15, 15
- Nicotinate and nicotinamide metabolism: 15, 13
- Folate biosynthesis: 13, 9
- Glycine, serine and threonine metabolism: 12, 16
- Terpenoid backbone biosynthesis: 12, 7
- Pentose phosphate pathway: 12, 16
- Lysine biosynthesis: 12, 6
- Pantothenate and CoA biosynthesis: 11, 7
- Alanine, aspartate and glutamate metabolism: 11, 14
- Ubiquinone and other terpenoid-quinone biosynthesis: 11, 3
- One carbon pool by folate: 10, 8
- Phenylalanine, tyrosine and tryptophan biosynthesis: 10, 8
- Cysteine and methionine metabolism: 9, 11
- Riboflavin metabolism: 9, 5
- Galactose metabolism: 9, 9
- Fructose and mannose metabolism: 8, 8
- Thiamine metabolism: 8, 6
- Peptidoglycan biosynthesis: 6, 4
- Starch and sucrose metabolism: 6, 7
- Pentose and glucuronate interconversions: 6, 6
- Propanoate metabolism: 6, 8
- biotin biosynthesis I: 6, 5
- Glyoxylate and dicarboxylate metabolism: 5, 4
- Glycerophospholipid metabolism: 5, 3
- molybdenum cofactor biosynthesis: 5, 6
- Nitrogen metabolism: 4, 4
- Biotin metabolism: 4, 3
- superpathway of chorismate metabolism: 4, 1
- Pyruvate metabolism: 4, 6
- Vitamin B6 metabolism: 4, 2
- cyanophycin metabolism: 4, 2
- Glutathione metabolism: 3, 6
- Methane metabolism: 3, 3
- Valine, leucine and isoleucine degradation: 3, 1
- Butanoate metabolism: 3, 3
- D-Glutamine and D-glutamate metabolism: 3, 3
- Glycerolipid metabolism: 3, 3
- beta-Alanine metabolism: 3, 3
- 6-hydroxymethyl-dihydropterin diphosphate biosynthesis II (Methanocaldococcus): 3, 0
- ubiquinol-8 biosynthesis (eukaryotic): 3, 0
- glycine biosynthesis II: 3, 0
- Taurine and hypotaurine metabolism: 2, 3
- Histidine metabolism: 2, 2
- Phenylalanine metabolism: 2, 6
- Fatty Acid Degradation: 2, 2
- Carbon fixation in photosynthetic organisms: 2, 5
- ATP biosynthesis: 2, 7
- adenosylcobalamin biosynthesis II (aerobic): 2, 1
- D-Alanine metabolism: 2, 2
- bis(guanylyl molybdenum cofactor) biosynthesis: 2, 1
- Benzoate degradation: 1, 1
- Streptomycin biosynthesis: 1, 1
- (aminomethyl)phosphonate degradation: 1, 1
- D-arabinose degradation II: 1, 1
- 2-deoxy-D-glucose 6-phosphate degradation: 1, 1
- poly(ribitol phosphate) wall teichoic acid biosynthesis I (B. subtilis): 1, 1
- L-lysine biosynthesis I: 1, 1
- glycerol degradation I: 1, 1
- superoxide radicals degradation: 1, 1
- Ascorbate and aldarate metabolism: 1, 1
- Aminoacyl-tRNA biosynthesis: 1, 1
- rubber biosynthesis: 1, 2
- glycerol degradation V: 1, 1
- superpathway of methylglyoxal degradation: 1, 2
- Sulfur metabolism: 1, 1
- enterobacterial common antigen biosynthesis: 1, 1
- Fatty acid elongation: 1, 1
- L-ascorbate degradation I (bacterial, anaerobic): 1, 3
- Lipopolysaccharide biosynthesis: 1, 1
- 9-decynoate biosynthesis: 1, 1
- sedoheptulose bisphosphate bypass: 1, 2
- Xylene degradation: 1, 1
- thiamine diphosphate biosynthesis I (E. coli): 1, 1
- base-degraded thiamine salvage: 1, 1
- biotin biosynthesis II: 1, 1
- guanylyl molybdenum cofactor biosynthesis: 1, 1
- methylerythritol phosphate pathway I: 1, 1
- UDP-N-acetyl-beta-L-fucosamine biosynthesis: 1, 1
- superpathway of fucose and rhamnose degradation: 1, 1
- glycogen degradation I: 1, 2
- Lysine degradation: 1, 0
- Valine, leucine and isoleucine biosynthesis: 1, 0
- Tryptophan metabolism: 1, 0
- L-lysine degradation VII: 1, 0
- Citrate cycle (TCA cycle): 1, 0
- pyridoxal 5'-phosphate biosynthesis II: 1, 0

Biomass reaction biomass: 0.00719528 Mn2+ + 0.00309563 glycerol teichoic acid (n=45), linked, unsubstituted + 0.0251172 Phosphatidylglycerol dioctadecanoyl + 0.00309563 Stearoyllipoteichoic acid (n=24), linked, glucose substituted + 0.00719528 Heme + 0.0251172 Stearoylcardiolipin (B. subtilis) + 0.00309563 glycerol teichoic acid (n=45), linked, D-ala substituted + 0.00309563 tcam + 0.00309563 Stearoyllipoteichoic acid (n=24), linked, D-alanine substituted + 0.00309563 glycerol teichoic acid (n=45), linked, glucose substituted + 0.0116907 dGTP + 0.00719528 S-Adenosyl-L-methionine + 0.409331 Glycine + 0.176189 L-Phenylalanine + RNA transcription + Protein biosynthesis + 0.00719528 Siroheme + 0.161028 L-Proline + 0.00719528 Calomide + 0.00719528 Tetrahydrofolate + 0.00719528 FAD + 0.0544956 L-Tryptophan + 0.0151845 TTP + 0.0424026 GTP + 0.11104 L-Tyrosine + 0.186842 L-Threonine + 0.00309563 Stearoyllipoteichoic acid (n=24), linked, unsubstituted + 0.267561 L-Alanine + 0.00719528 Sulfate + 0.0261242 CTP + 0.261005 L-Glutamine + 0.0251172 phosphatidylethanolamine dioctadecanoyl + 41.2914 ATP + 0.00719528 NADP + 0.056954 L-Cysteine + 0.00719528 Fe2+ + 0.00719528 BIOT + 0.193398 L-Arginine + 0.00719528 Putrescine + 0.34746 L-Leucine + 0.00719528 UDP-N-acetylglucosamine + 0.00719528 CoA + 0.00719528 ACP + 0.00719528 Spermidine + 0.00309563 Stearoyllipoteichoic acid (n=24), linked, N-acetyl-D-glucosamine + 0.148326 L-Aspartate + 0.00719528 TPP + 0.00719528 Mg + 0.00309563 Bactoprenyl diphosphate + 0.00719528 NAD + DNA replication + 0.261005 L-Glutamate + 0.00309563 Peptidoglycan polymer (n subunits) + 0.0151845 dATP + 0.00719528 FMN + 0.00719528 Ca2+ + 0.00719528 K+ + 0.216753 L-Serine + 0.00719528 GSH + 0.00719528 Zn2+ + 0.00719528 Menaquinone 8 + 0.307716 L-Valine + 0.148326 L-Asparagine + 41.257 H+ + 0.0819482 L-Histidine + 0.113498 L-Methionine + 0.00719528 Cl- + 0.0116907 dCTP + 0.00719528 Riboflavin + 0.270429 L-Isoleucine + 0.0282247 UTP + 0.00719528 5-Methyltetrahydrofolate + 0.00719528 fe3 + 0.323695 L-Lysine + 0.00719528 10-Formyltetrahydrofolate + 0.00719528 Ubiquinone-8 + 0.00719528 Co2+ + 0.00719528 Cu2+ + 0.00719528 Pyridoxal phosphate + 0.00719528 2-Demethylmenaquinone 8 => Biomass + 0.00719528 Cobinamide + 41.2498 Phosphate + 0.00719528 apo-ACP + 0.00719528 Dimethylbenzimidazole + 41.257 ADP + 0.0123825 Peptidoglycan polymer (n-1 subunits) + 45.354 H2O + 0.184897 PPi